Path2Models BMID000000140261: Biosynthesis of unsaturated fatty acids
Organism: Syntrophomonas wolfei subsp. wolfei (strain DSM 2245B / Goettingen)
5 reactions and 4 genes.
The model assigns no subsystems; reactions are grouped by the KEGG pathway of their KEGG reaction, so a group may be only a fragment of its pathway. Arrows are two-way because the pipeline did not curate directions.

1. R07764, EC 4.2.1.134
   H2O + (2E)-Octadecenoyl-[acp] <-> 3-Hydroxyoctadecanoyl-[acp]  (intracellular)
   Genes: Swol_1847
   KEGG R07764

2. R07763, EC 1.1.1.100
   H(+) + 3-Oxostearoyl-[acp] + NADPH <-> 3-Hydroxyoctadecanoyl-[acp] + NADP(+)  (intracellular)
   Genes: Swol_1850
   KEGG R07763

3. R07759, EC 1.1.1.-, 1.1.1.211, 1.1.1.330
   H(+) + 3-oxooctadecanoyl-CoA(4-) + NADPH <-> 3-hydroxyoctadecanoyl-CoA(4-) + NADP(+)  (intracellular)
   Genes: Swol_1850
   KEGG R07759

4. R07762, EC 2.3.1.179, 2.3.1.199, 2.3.1.41
   CO(2) + 3-Oxostearoyl-[acp] + holo-[acyl-carrier protein] <-> carboxyacetyl-[acyl-carrier protein] + palmitoyl-[acyl-carrier protein]  (intracellular)
   Genes: Swol_1848
   KEGG R07762

5. R07765, EC 1.3.1.93
   H(+) + NADH(2-) + (2E)-Octadecenoyl-[acp] <-> Octadecanoyl-[acyl-carrier protein] + NAD(+)  (intracellular)
   Genes: Swol_1852
   KEGG R07765

Genes: Swol_1847, Swol_1848, Swol_1850, Swol_1852